Sulfur cycle - Fibrella aestuarina
KEGG pathway fae01320
Organism: Fibrella aestuarina (Prokaryotes > Bacteria > Bacteroidota > Fibrella)
Projected from a reference pathway through KEGG orthologs, so not all of it need apply to this organism.
Class: Pathway map

Assimilatory sulfate reduction, sulfate => H2S (module M00176, partly present)
1. Sulfate => Adenylyl sulfate. ATP + Sulfate <=> Diphosphate + Adenylyl sulfate (R00529, EC 2.7.7.4). Catalysed by sulfate adenylyltransferase subunit 1: FAES_4144; sulfate adenylyltransferase subunit 2: FAES_4141.
2. Adenylyl sulfate => 3'-Phosphoadenylyl sulfate. Reaction R00509. No gene is listed for this step.
3. 3'-Phosphoadenylyl sulfate => Sulfite. Thioredoxin + 3'-Phosphoadenylyl sulfate <=> Thioredoxin disulfide + Sulfite + Adenosine 3',5'-bisphosphate (R02021, EC 1.8.4.8). Catalysed by phosphoadenosine phosphosulfate reductase: FAES_4140.
4. Sulfite => Hydrogen sulfide. Hydrogen sulfide + 6 Oxidized ferredoxin + 3 H2O <=> Sulfite + 6 Reduced ferredoxin + 6 H+ (R00859, EC 1.8.7.1). Catalysed by sulfite reductase (ferredoxin): FAES_2642.

Further reactions
  Thiosulfate => Sulfate. Thiosulfate + 5 H2O + 8 Ferricytochrome c <=> 2 Sulfate + 8 Ferrocytochrome c + 10 H+ (R10151). Catalysed by sulfane dehydrogenase subunit SoxC: FAES_1990; S-disulfanyl-L-cysteine oxidoreductase SoxD: FAES_1991.

Other genes on the map
  FAES_5084: thiosulfate dehydrogenase (quinone) large subunit [K16937; EC 1.8.5.2]
